Vitamin B12 metabolism in Bacillus cereus BAG2X1 3
Subsystem of AGORA2 Bacillus cereus BAG2X1 3, a genome-scale metabolic model of Bacillus cereus BAG2X1 3, version 2.01. It holds 14 reactions and 8 genes.

1. Cobinamide adenyltransferase, EC 2.5.1.17
   ATP + Cobinamide + H+ <=> Adenosyl cobinamide + triphosphate(5-)  (cytosol)

2. Adenosyl cobinamide kinase, EC 2.7.1.156
   Adenosyl cobinamide + ATP => Adenosyl cobinamide phosphate + ADP + H+  (cytosol)

3. Adenosyl cobinamide phosphate guanyltransferase, EC 2.7.1.156
   Adenosyl cobinamide phosphate + GTP + H+ => Adenosine-GDP-cobinamide + Diphosphate  (cytosol)

4. Adenosylcobalamin 5-phosphate synthase, EC 3.1.3.73
   Adenosine-GDP-cobinamide + N1-(alpha-D-ribosyl)-5,6-dimethylbenzimidazole => Adenosylcobalamin + GMP + H+  (cytosol)

5. Precorrin-5 C1-methyltransferase, step 1
   cobalt-precorrin 5 + H2O => Acetaldehyde + Cobalt-precorrin-5b + H+  (cytosol)
   Genes: ICY_RS11430 or WP_000276271.1

6. precorrin-8X methylmutase, EC 5.4.1.2
   cobalt-precorrin 8 <=> Cobyrinate  (cytosol)
   Genes: WP_001104194.1

7. Oxygen Independent coproporphyrinogen-III oxidase, EC 1.3.99.22
   2 S-Adenosyl-L-methionine + Coproporphyrinogen III => 2 CO2 + 2 5-Deoxyadenosine + 2 L-methionine + Protoporphyrinogen IX  (cytosol)
   Genes: ICY_RS19025

8. cob(I)yrinic acid a,c-diamide adenosyltransferase, EC 2.5.1.17
   ATP + Cob(I)yrinate a,c diamide + H+ => Adenosyl cobyrinate diamide + triphosphate(5-)  (cytosol)
   Genes: 1053181.3.3294_30.peg

9. precorrin-8X methylmutase, EC 5.4.1.2
   H+ + Precorrin 8 => Hydrogenobyrinate  (cytosol)
   Genes: WP_001104194.1

10. alpha-ribazole 5-phosphate phosphatase, EC 3.1.3.-
   N1-(5-Phospho-alpha-D-ribosyl)-5,6-dimethylbenzimidazole + H2O => phosphate + N1-(alpha-D-ribosyl)-5,6-dimethylbenzimidazole  (cytosol)

11. S adenosyl L methionine uroporphyrinogen III C methyltransferase
   S-Adenosyl-L-methionine + Uroporphyrinogen III <=> S-Adenosyl-L-homocysteine + H+ + Precorrin 1  (cytosol)
   Genes: ICY_RS16420

12. S adenosyl L methionine precorrin 1 C methyltransferase
   S-Adenosyl-L-methionine + Precorrin 1 <=> S-Adenosyl-L-homocysteine + dihydrosirohydrochlorin  (cytosol)
   Genes: ICY_RS16420

13. sirohydrochlorin dehydrogenase (NAD), EC 1.3.1.76, 2.1.1.107
   dihydrosirohydrochlorin + NAD+ => H+ + NADH + sirohydrochlorin  (cytosol)
   Genes: 1053181.3.3344_1.peg or 1053181.3.3346_2.peg

14. sirohydrochlorin ferrochelatase, EC 2.1.1.107, 1.3.1.76, 4.99.1.4
   Fe2+ + sirohydrochlorin => 3 H+ + Siroheme  (cytosol)

Genes: ICY_RS11430, WP_000276271.1, WP_001104194.1, ICY_RS19025, 1053181.3.3294_30.peg, ICY_RS16420, 1053181.3.3344_1.peg, 1053181.3.3346_2.peg